Organism: Homo sapiens
Category: Metabolic

Summary
A triglyceride (TG, triacylglycerol, TAG, or triacylglyceride) is an ester derived from glycerol and three fatty acids. Triglycerides are the main constituents of body fat in humans and other animals, as well as vegetable fat. They are also present in the blood to enable the bidirectional transference of adipose fat and blood glucose from the liver, and are a major component of human skin oils. (Wikipedia) De novo biosynthesis of triglycerides is also known as the phosphatidic acid pathway, and it is mainly associated with the liver and adipose tissue. All membrane-localized enzymes are coloured dark green in the image. First, dihydroxyacetone phosphate (or glycerone phosphate) from glycolysis is used by the cytosolic enzyme glycerol-3-phosphate dehydrogenase [NAD(+)] to synthesize sn-glycerol 3-phosphate. Second, the mitochondrial outer membrane enzyme glycerol-3-phosphate acyltransferase esterifies an acyl-group to the sn-1 position of sn-glycerol 3-phosphate to form 1-acyl-sn-glycerol 3-phosphate (lysophosphatidic acid or LPA). The next three steps are localized to the endoplasmic reticulum membrane. The enzyme 1-acyl-sn-glycerol-3-phosphate acyltransferase converts LPA into phosphatidic acid (1,2-diacyl-sn-glycerol 3-phosphate) by esterifying an acyl-group to the sn-2 position of the glycerol backbone. Next, magnesium-dependent phosphatidate phosphatase catalyzes the conversion of phosphatidic acid into diacylglycerol. Last, the enzyme diacylglycerol O-acyltransferase synthesizes triacylglycerol from diacylglycerol and a fatty acyl-CoA.

Proteins
Glycerol-3-phosphate acyltransferase 1, mitochondrial (GPAM, Q9HCL2); Glycerol-3-phosphate dehydrogenase [NAD(+)], cytoplasmic (GPD1, P21695); 1-acyl-sn-glycerol-3-phosphate acyltransferase alpha (AGPAT1, Q99943); Diacylglycerol O-acyltransferase 1 (DGAT1, O75907); Phosphatidate phosphatase LPIN1 (LPIN1, Q14693)

Metabolites
Coenzyme A; DG(14:1(9Z)/20:2(11Z,14Z)/0:0); Dihydroxyacetone phosphate; Docosadienoyl-CoA; Eicosadienoyl-CoA; Glycerol 3-phosphate; Hydrogen Ion; LPA(14:1(9Z)/0:0); Myristoleoyl-CoA; NAD; NADH; PA(14:1(9Z)/20:2(11Z,14Z)); Phosphate; TG(14:1(9Z)/20:2(11Z,14Z)/22:2(13Z,16Z)); Water

Steps
1. NADH + Dihydroxyacetone phosphate + Hydrogen Ion => NAD + Glycerol 3-phosphate; catalyst: Glycerol-3-phosphate dehydrogenase [NAD(+)], cytoplasmic (GPD1)
2. Myristoleoyl-CoA + Glycerol 3-phosphate => Coenzyme A + LPA(14:1(9Z)/0:0); catalyst: Glycerol-3-phosphate acyltransferase 1, mitochondrial (GPAM)
3. LPA(14:1(9Z)/0:0) + Eicosadienoyl-CoA => Coenzyme A + PA(14:1(9Z)/20:2(11Z,14Z)); catalyst: 1-acyl-sn-glycerol-3-phosphate acyltransferase alpha (AGPAT1)
4. PA(14:1(9Z)/20:2(11Z,14Z)) + Water => DG(14:1(9Z)/20:2(11Z,14Z)/0:0) + Phosphate; catalyst: Phosphatidate phosphatase LPIN1 (LPIN1)
5. DG(14:1(9Z)/20:2(11Z,14Z)/0:0) + Docosadienoyl-CoA => Coenzyme A + TG(14:1(9Z)/20:2(11Z,14Z)/22:2(13Z,16Z)); catalyst: Diacylglycerol O-acyltransferase 1 (DGAT1)

Linked pathways
Glycolysis via Dihydroxyacetone phosphate

References
PMID 18238778, PMID 21873652, PMID 16214399, PMID 8944226, PMID 24549054, PMID 7772607, PMID 14702039, PMID 17974005

Pathway: De Novo Triacylglycerol Biosynthesis TG(14:1(9Z)/20:2(11Z,14Z)/22:2(13Z,16Z)) (SMP0032567, PW033467)